Metabolic pathways - Bifidobacterium eulemuris (part 4 of 4)
KEGG pathway beu01100
Organism: Bifidobacterium eulemuris (Prokaryotes > Bacteria > Actinomycetota > Bifidobacterium)
The steps and any description are KEGG's general ones. This genome's genes are matched to them by orthology.

## Further reactions
- 1,3-beta-D-Glucan <=> D-Glucose. 1,3-beta-D-Glucan + H2O <=> D-Glucose + 1,3-beta-D-Glucan (R00308, EC 3.2.1.58). Catalysed by glucan 1,3-beta-glucosidase: BE0216_10540.
- beta-D-Glucoside <=> D-Glucose. beta-D-Glucoside + H2O <=> D-Glucose + ROH (R03527, EC 3.2.1.21). Catalysed by beta-glucosidase: BE0216_00235, BE0216_01245, BE0216_06525, BE0216_06705, BE0216_07345, BE0216_07450, BE0216_07465, BE0216_07495, BE0216_07520, BE0216_07540, BE0216_07735, BE0216_07760, BE0216_07765, BE0216_07810, BE0216_10525, BE0216_10660, BE0216_10710, BE0216_10745; beta-glucosidase: BE0216_09875, BE0216_10665.
- D-Glucuronolactone <=> D-Glucarate. D-Glucuronolactone + NAD+ + 2 H2O <=> D-Glucarate + NADH + H+ (R02957, EC 1.2.1.3). Catalysed by aldehyde dehydrogenase (NAD+): BE0216_04230.
- L-Arabinose <=> L-Ribulose (R01761, EC 5.3.1.4). Catalysed by L-arabinose isomerase: araA (BE0216_09405).
- O-Succinyl-L-homoserine <=> 2-Oxobutanoate. O-Succinyl-L-homoserine + H2O <=> 2-Oxobutanoate + Succinate + Ammonia (R00999, EC 2.5.1.48). Catalysed by cystathionine gamma-synthase: BE0216_04605.
- O-Succinyl-L-homoserine <=> L-Homocysteine. O-Succinyl-L-homoserine + Hydrogen sulfide <=> L-Homocysteine + Succinate (R01288, EC 2.5.1.48). Catalysed by cystathionine gamma-synthase: BE0216_04605.
- Indole-3-acetaldehyde <=> Indole-3-acetate. Indole-3-acetaldehyde + NAD+ + H2O <=> Indole-3-acetate + NADH + H+ (R02678, EC 1.2.1.3). Catalysed by aldehyde dehydrogenase (NAD+): BE0216_04230.
- Nicotinate D-ribonucleotide <=> Nicotinate. Nicotinate D-ribonucleotide + Diphosphate + ADP + Orthophosphate <=> Nicotinate + 5-Phospho-alpha-D-ribose 1-diphosphate + ATP + H2O + H+ (R01724, EC 6.3.4.21). Catalysed by nicotinate phosphoribosyltransferase: BE0216_09300.
- Nicotinate <=> Nicotinamide. Nicotinamide + H2O <=> Nicotinate + Ammonia (R01268, EC 3.5.1.19). Catalysed by nicotinamidase/pyrazinamidase: BE0216_11660.
- Nicotinate D-ribonucleotide <=> Deamino-NAD+. Deamino-NAD+ + H2O <=> AMP + Nicotinate D-ribonucleotide (R03004, EC 3.6.1.22). Catalysed by NAD+ diphosphatase: nudC (BE0216_09840).
- Nicotinate D-ribonucleotide <=> Nicotinate D-ribonucleoside. Nicotinate D-ribonucleotide + H2O <=> Nicotinate D-ribonucleoside + Orthophosphate (R03346, EC 3.1.3.5). Catalysed by 5'-nucleotidase: BE0216_03285.
- NAD+ <=> NADP+. ATP + NAD+ <=> ADP + NADP+ (R00104, EC 2.7.1.23). Catalysed by NAD+ kinase: BE0216_02990.
- NAD+ <=> Nicotinamide. NAD+ + Histone N6-acetyl-L-lysine + H2O <=> Nicotinamide + Histone-L-lysine + O-Acetyl-ADP-ribose + H+ (R10633, EC 2.3.1.286). Catalysed by NAD-dependent protein deacetylase/lipoamidase: BE0216_07940.
- NAD+ <=> Nicotinamide. NAD+ + Protein N6-acetyl-L-lysine + H2O <=> Nicotinamide + Protein lysine + O-Acetyl-ADP-ribose + H+ (R10634, EC 2.3.1.286). Catalysed by NAD-dependent protein deacetylase/lipoamidase: BE0216_07940.
- NAD+ <=> NADP+. NADPH + NAD+ + H+ <=> NADP+ + NADH + H+ (R13176, EC 7.1.1.1). Catalysed by proton-translocating NAD(P)+ transhydrogenase subunit alpha: BE0216_01270, BE0216_01275; proton-translocating NAD(P)+ transhydrogenase subunit beta: BE0216_01280.
- dGDP <=> dGTP. dGTP + Pyruvate <=> dGDP + Phosphoenolpyruvate (R01858, EC 2.7.1.40). Catalysed by pyruvate kinase: pyk.
- dGDP <=> dGMP. ATP + dGMP <=> ADP + dGDP (R02090, EC 2.7.4.8). Catalysed by guanylate kinase: gmk.
- 1,4-beta-D-Mannan <=> D-Mannose. 1,4-beta-D-Mannan + (n-1) H2O <=> n D-Mannose (R01332, EC 3.2.1.78). Catalysed by mannan endo-1,4-beta-mannosidase: BE0216_09925.
- L-Alanine <=> D-Alanine (R00401, EC 5.1.1.1). Catalysed by alanine racemase: alr (BE0216_04495).
- Indole <=> L-Tryptophan. L-Serine + Indole <=> L-Tryptophan + H2O (R00674, EC 4.2.1.20). Catalysed by tryptophan synthase alpha chain: BE0216_01910; tryptophan synthase beta chain: BE0216_01915.
- Pyridoxamine phosphate <=> Pyridoxamine. ATP + Pyridoxamine <=> ADP + Pyridoxamine phosphate (R02493, EC 2.7.1.35). Catalysed by pyridoxine kinase: BE0216_00700.
- D-Gluconic acid <=> 6-Phospho-D-gluconate. ATP + D-Gluconic acid <=> ADP + 6-Phospho-D-gluconate (R01737, EC 2.7.1.12). Catalysed by gluconokinase: BE0216_04530.
- 2-Dehydro-3-deoxy-D-gluconate <=> (4S)-4,6-Dihydroxy-2,5-dioxohexanoate. 2-Dehydro-3-deoxy-D-gluconate + NAD+ <=> (4S)-4,6-Dihydroxy-2,5-dioxohexanoate + NADH + H+ (R01542, EC 1.1.1.127). Catalysed by 2-dehydro-3-deoxy-D-gluconate 5-dehydrogenase: BE0216_04510.
- Thymidine <=> dTMP. dTMP + H2O <=> Thymidine + Orthophosphate (R01569, EC 3.1.3.5). Catalysed by 5'-nucleotidase: BE0216_03285.
- Biotin <=> Biotinyl-5'-AMP. ATP + Biotin <=> Diphosphate + Biotinyl-5'-AMP (R01074, EC 6.3.4.15). Catalysed by BirA family transcriptional regulator, biotin operon repressor / biotin---[acetyl-CoA-carboxylase] ligase: BE0216_08990.
- Biotinyl-5'-AMP <=> Holo-[carboxylase]. Biotinyl-5'-AMP + Apo-[carboxylase] <=> AMP + Holo-[carboxylase] (R05145, EC 6.3.4.15). Catalysed by BirA family transcriptional regulator, biotin operon repressor / biotin---[acetyl-CoA-carboxylase] ligase: BE0216_08990.
- HCO3- <=> CO2. HCO3- + H+ <=> CO2 + H2O (R10092, EC 4.2.1.1). Catalysed by carbonic anhydrase: BE0216_07395.
- ADP-glucose <=> alpha-Maltose 1-phosphate. ADP-glucose + D-Glucose 1-phosphate <=> ADP + alpha-Maltose 1-phosphate (R11530, EC 2.4.1.342). Catalysed by alpha-maltose-1-phosphate synthase: glgA (BE0216_01345).
- alpha-Maltose 1-phosphate <=> Amylose. alpha-Maltose 1-phosphate + Amylose(n) <=> Orthophosphate + Amylose(n+2) (R09994, EC 2.4.99.16). Catalysed by starch synthase (maltosyl-transferring): BE0216_05985.
- Starch <=> Dextrin. Starch <=> Dextrin + Maltose (R02112, EC 3.2.1.133). Catalysed by cyclomaltodextrinase / maltogenic alpha-amylase / neopullulanase: BE0216_00915.
- Cyclomaltodextrin <=> Maltodextrin. Cyclomaltodextrin + H2O <=> Maltodextrin (R03122, EC 3.2.1.54). Catalysed by cyclomaltodextrinase / maltogenic alpha-amylase / neopullulanase: BE0216_00915.
- Maltodextrin <=> Maltose. Maltodextrin + H2O <=> Maltose (R11262, EC 3.2.1.133). Catalysed by cyclomaltodextrinase / maltogenic alpha-amylase / neopullulanase: BE0216_00915.
- Maltose <=> D-Glucose. Maltose + H2O <=> 2 D-Glucose (R00028, EC 3.2.1.20). Catalysed by alpha-glucosidase: BE0216_06860, BE0216_07995, BE0216_08040, BE0216_10265.
- Maltose <=> D-Glucose. Amylose + n D-Glucose <=> n Maltose (R05196, EC 2.4.1.25). Catalysed by 4-alpha-glucanotransferase: malQ.
- Tetrahydrobiopterin <=> 7,8-Dihydrobiopterin. Tetrahydrobiopterin + NADP+ <=> 7,8-Dihydrobiopterin + NADPH + H+ (R11765, EC 1.5.1.3). Catalysed by dihydrofolate reductase: BE0216_04845.
- Naringenin 7-O-beta-D-glucoside <=> Naringin. Naringin + H2O <=> Naringenin 7-O-beta-D-glucoside + beta-L-Rhamnose (R13064, EC 3.2.1.40). Catalysed by alpha-L-rhamnosidase: BE0216_09125, BE0216_10700.
- Naringenin <=> Naringenin 7-O-beta-D-glucoside. Naringenin 7-O-beta-D-glucoside + H2O <=> Naringenin + beta-D-Glucose (R13081, EC 3.2.1.21). Catalysed by beta-glucosidase: BE0216_00235, BE0216_01245, BE0216_06525, BE0216_06705, BE0216_07345, BE0216_07450, BE0216_07465, BE0216_07495, BE0216_07520, BE0216_07540, BE0216_07735, BE0216_07760, BE0216_07765, BE0216_07810, BE0216_10525, BE0216_10660, BE0216_10710, BE0216_10745; beta-glucosidase: BE0216_09875, BE0216_10665.
- N-Acetylneuraminate <=> N-Acetyl-D-mannosamine. N-Acetylneuraminate <=> N-Acetyl-D-mannosamine + Pyruvate (R01811, EC 4.1.3.3). Catalysed by N-acetylneuraminate lyase: BE0216_05700.
- (S)-4-Hydroxymandelonitrile <=> Dhurrin. Dhurrin + H2O <=> (S)-4-Hydroxymandelonitrile + beta-D-Glucose (R10035, EC 3.2.1.21). Catalysed by beta-glucosidase: BE0216_00235, BE0216_01245, BE0216_06525, BE0216_06705, BE0216_07345, BE0216_07450, BE0216_07465, BE0216_07495, BE0216_07520, BE0216_07540, BE0216_07735, BE0216_07760, BE0216_07765, BE0216_07810, BE0216_10525, BE0216_10660, BE0216_10710, BE0216_10745; beta-glucosidase: BE0216_09875, BE0216_10665.
- N-Acylsphingosine <=> Glucosylceramide. Glucosylceramide + H2O <=> D-Glucose + N-Acylsphingosine (R01498, EC 3.2.1.45). Catalysed by glucosylceramidase: BE0216_09115, BE0216_09120, BE0216_10470, BE0216_10475.
- Propanoate <=> Propanoyl phosphate. ATP + Propanoate <=> ADP + Propanoyl phosphate (R01353, EC 2.7.2.1). Catalysed by acetate kinase: BE0216_02360.
- myo-Inositol 4-phosphate <=> myo-Inositol. myo-Inositol 4-phosphate + H2O <=> myo-Inositol + Orthophosphate (R01186, EC 3.1.3.25). Catalysed by myo-inositol-1(or 4)-monophosphatase: BE0216_03510.
- Glycerone <=> Glycerol. Glycerol + NAD+ <=> Glycerone + NADH + H+ (R01034, EC 1.1.1.6). Catalysed by glycerol dehydrogenase: BE0216_03185.
- 4-Aminobutyraldehyde <=> 4-Aminobutanoate. 4-Aminobutyraldehyde + NADP+ + H2O <=> 4-Aminobutanoate + NADPH + H+ (R01986, EC 1.2.1.3). Catalysed by aldehyde dehydrogenase (NAD+): BE0216_04230.
- 4-Aminobutyraldehyde <=> 4-Aminobutanoate. 4-Aminobutyraldehyde + NAD+ + H2O <=> 4-Aminobutanoate + NADH + H+ (R02549, EC 1.2.1.3). Catalysed by aldehyde dehydrogenase (NAD+): BE0216_04230.
- 3,4-Dihydroxymandelaldehyde <=> 3,4-Dihydroxyphenylethyleneglycol. 3,4-Dihydroxyphenylethyleneglycol + NAD+ <=> 3,4-Dihydroxymandelaldehyde + NADH + H+ (R04880, EC 1.1.1.1). Catalysed by acetaldehyde dehydrogenase / alcohol dehydrogenase: adhE; alcohol dehydrogenase, propanol-preferring: BE0216_10850.
- D-Galactose <=> D-Tagatose (R13545, EC 5.3.1.4). Catalysed by L-arabinose isomerase: araA.
- UDP-L-arabinose <=> UDP-L-arabinofuranose (R09009, EC 5.4.99.9). Catalysed by UDP-galactopyranose mutase: glf.
- Arabinan <=> L-Arabinose. Arabinan + H2O <=> Arabinan + L-Arabinose (R01762, EC 3.2.1.55). Catalysed by alpha-L-arabinofuranosidase: BE0216_08095, BE0216_10445.
- Lactose <=> alpha-D-Glucose + D-Galactose. Lactose + H2O <=> alpha-D-Glucose + D-Galactose (R01678, EC 3.2.1.23). Catalysed by beta-galactosidase: BE0216_01430, BE0216_06815, BE0216_07530, BE0216_10480.
- Raffinose <=> Sucrose. Raffinose + H2O <=> D-Galactose + Sucrose (R01103, EC 3.2.1.22). Catalysed by alpha-galactosidase: BE0216_07905, BE0216_09860, BE0216_09920.
- Raffinose <=> Melibiose. Raffinose + H2O <=> Melibiose + D-Fructose (R02410, EC 3.2.1.26). Catalysed by beta-fructofuranosidase: BE0216_11010.
- Melibiose <=> D-Glucose. Melibiose + H2O <=> D-Galactose + D-Glucose (R01101, EC 3.2.1.22). Catalysed by alpha-galactosidase: BE0216_07905, BE0216_09860, BE0216_09920.
- Stachyose <=> D-Gal alpha 1->6D-Gal alpha 1->6D-Glucose. Stachyose + H2O <=> D-Gal alpha 1->6D-Gal alpha 1->6D-Glucose + D-Fructose (R03635, EC 3.2.1.26). Catalysed by beta-fructofuranosidase: BE0216_11010.
- D-Gal alpha 1->6D-Gal alpha 1->6D-Glucose <=> D-Galactose. D-Gal alpha 1->6D-Gal alpha 1->6D-Glucose + H2O <=> D-Galactose + Melibiose (R05549, EC 3.2.1.22). Catalysed by alpha-galactosidase: BE0216_07905, BE0216_09860, BE0216_09920.
- Raffinose <=> Stachyose. Stachyose + H2O <=> Raffinose + D-Galactose (R03634, EC 3.2.1.22). Catalysed by alpha-galactosidase: BE0216_07905, BE0216_09860, BE0216_09920.
- sn-Glycerol 3-phosphate <=> Glycerol. sn-Glycerol 3-phosphate + H2O <=> Glycerol + Orthophosphate (R00841, EC 3.1.3.21). Catalysed by glycerol-1-phosphatase: BE0216_03010.
- sn-Glycerol 3-phosphate <=> Glycerone phosphate. sn-Glycerol 3-phosphate + NAD+ <=> Glycerone phosphate + NADH + H+ (R00842, EC 1.1.1.94). Catalysed by glycerol-3-phosphate dehydrogenase (NAD(P)+): BE0216_05860.
- sn-Glycerol 3-phosphate <=> Glycerone phosphate. sn-Glycerol 3-phosphate + NADP+ <=> Glycerone phosphate + NADPH + H+ (R00844, EC 1.1.1.94). Catalysed by glycerol-3-phosphate dehydrogenase (NAD(P)+): BE0216_05860.
- 1,2-Diacyl-sn-glycerol <=> 3-D-Glucosyl-1,2-diacylglycerol. UDP-glucose + 1,2-Diacyl-sn-glycerol <=> UDP + 3-D-Glucosyl-1,2-diacylglycerol (R02689, EC 2.4.1.336). Catalysed by 1,2-diacylglycerol 3-beta-glucosyltransferase: BE0216_10100.
- 1,2-Diacyl-sn-glycerol <=> 1,2-Diacyl-3-alpha-D-glucosyl-sn-glycerol. UDP-glucose + 1,2-Diacyl-sn-glycerol <=> UDP + 1,2-Diacyl-3-alpha-D-glucosyl-sn-glycerol (R10850, EC 2.4.1.337). Catalysed by 1,2-diacylglycerol 3-alpha-glucosyltransferase: BE0216_03640.
- N-Acetyl-D-glucosamine 6-phosphate <=> D-Glucosamine 6-phosphate. N-Acetyl-D-glucosamine 6-phosphate + H2O <=> D-Glucosamine 6-phosphate + Acetate (R02059, EC 3.5.1.25). Catalysed by N-acetylglucosamine-6-phosphate deacetylase: BE0216_11360.
- N-Acetyl-D-glucosamine 6-phosphate <=> N-Acetyl-D-mannosamine 6-phosphate (R02087, EC 5.1.3.9). Catalysed by N-acylglucosamine-6-phosphate 2-epimerase: BE0216_08480.
- Ethylene glycol <=> Glycolaldehyde. Ethylene glycol + NAD+ <=> Glycolaldehyde + NADH + H+ (R01781, EC 1.1.1.77). Catalysed by lactaldehyde reductase: fucO (BE0216_04755), fucO (BE0216_05730).
- Lactosylceramide <=> Globotriaosylceramide. H2O + Globotriaosylceramide <=> D-Galactose + Lactosylceramide (R05961, EC 3.2.1.22). Catalysed by alpha-galactosidase: BE0216_07905, BE0216_09860, BE0216_09920.
- CDP-diacylglycerol <=> Phosphatidylglycerophosphate. CDP-diacylglycerol + sn-Glycerol 3-phosphate <=> CMP + Phosphatidylglycerophosphate (R01801, EC 2.7.8.5). Catalysed by CDP-diacylglycerol---glycerol-3-phosphate 3-phosphatidyltransferase: pgsA (BE0216_11720).
- CDP-diacylglycerol + Phosphatidylglycerol <=> Cardiolipin. Phosphatidylglycerol + CDP-diacylglycerol <=> Cardiolipin + CMP (R02030, EC 2.7.8.41). Catalysed by cardiolipin synthase (CMP-forming): BE0216_01885.
- D-Glucose 6-phosphate <=> D-Glucose. ATP + D-Glucose <=> ADP + D-Glucose 6-phosphate (R00299, EC 2.7.1.2). Catalysed by glucokinase: BE0216_07095, BE0216_08475.
- D-Glucose 6-phosphate <=> D-Fructose 6-phosphate (R00771, EC 5.3.1.9). Catalysed by glucose-6-phosphate isomerase: pgi.
- Lactosylceramide <=> Glucosylceramide. Lactosylceramide + H2O <=> Glucosylceramide + D-Galactose (R03355, EC 3.2.1.23). Catalysed by beta-galactosidase: BE0216_01430, BE0216_06815, BE0216_07530, BE0216_10480.
- Cys-Gly <=> Glycine + L-Cysteine. Cys-Gly + H2O <=> L-Cysteine + Glycine (R00899, EC 3.4.11.2). Catalysed by aminopeptidase N: pepN (BE0216_10090).
- R-S-Cysteinylglycine <=> S-Substituted L-cysteine. R-S-Cysteinylglycine + H2O <=> S-Substituted L-cysteine + Glycine (R04951, EC 3.4.11.2). Catalysed by aminopeptidase N: pepN.
- 4-Hydroxy-2-oxoglutarate <=> Glyoxylate. 4-Hydroxy-2-oxoglutarate <=> Pyruvate + Glyoxylate (R00470, EC 4.1.3.42). Catalysed by 2-dehydro-3-deoxyphosphogluconate aldolase / (4S)-4-hydroxy-2-oxoglutarate aldolase: eda.
- ITP <=> IMP. ITP + H2O <=> IMP + Diphosphate (R00720, EC 3.6.1.66). Catalysed by XTP/dITP diphosphohydrolase: BE0216_09310.
- Ethanol <=> Acetaldehyde. Ethanol + NAD+ <=> Acetaldehyde + NADH + H+ (R00754, EC 1.1.1.1). Catalysed by acetaldehyde dehydrogenase / alcohol dehydrogenase: adhE; alcohol dehydrogenase, propanol-preferring: BE0216_10850.
- D-Ribose <=> D-Ribose 5-phosphate. ATP + D-Ribose <=> ADP + D-Ribose 5-phosphate (R01051, EC 2.7.1.15). Catalysed by ribokinase: BE0216_06185.
- ADP-ribose <=> D-Ribose 5-phosphate. ADP-ribose + H2O <=> AMP + D-Ribose 5-phosphate (R01054, EC 3.6.1.13, 3.6.1.-). Catalysed by ADP-ribose diphosphatase: BE0216_02415.
- Butanal <=> Butanoyl-CoA. Butanal + CoA + NAD+ <=> Butanoyl-CoA + NADH + H+ (R01172, EC 1.2.1.10). Catalysed by acetaldehyde dehydrogenase / alcohol dehydrogenase: adhE.
- O-Acetyl-L-homoserine <=> L-Homocysteine. O-Acetyl-L-homoserine + Hydrogen sulfide <=> L-Homocysteine + Acetate (R01287, EC 2.5.1.49). Catalysed by O-acetylhomoserine (thiol)-lyase: BE0216_00705, BE0216_01530.
- 1,4-beta-D-Xylan <=> D-Xylose. D-Xylose + 1,4-beta-D-Xylan <=> 1,4-beta-D-Xylan + H2O (R01433, EC 3.2.1.37). Catalysed by xylan 1,4-beta-xylosidase: BE0216_05600, BE0216_06695, BE0216_10170, BE0216_10195, BE0216_10545.
- D-Xylose <=> D-Xylulose (R01432, EC 5.3.1.5). Catalysed by xylose isomerase: xylA.
- Deoxycytidine <=> dCMP. dCMP + H2O <=> Deoxycytidine + Orthophosphate (R01664, EC 3.1.3.5). Catalysed by 5'-nucleotidase: BE0216_03285.
- O-Acetyl-L-homoserine <=> L-Homoserine. Acetyl-CoA + L-Homoserine <=> CoA + O-Acetyl-L-homoserine (R01776, EC 2.3.1.31). Catalysed by homoserine O-succinyltransferase/O-acetyltransferase: BE0216_05960.
- O-Acetyl-L-homoserine <=> L-Homocysteine. O-Acetyl-L-homoserine + Thiosulfate + Thioredoxin + H+ <=> L-Homocysteine + Sulfite + Thioredoxin disulfide + Acetate (R02026). Catalysed by cystathionine gamma-synthase: BE0216_04605; O-acetylhomoserine (thiol)-lyase: BE0216_00705, BE0216_01530.
- Imidazole-4-acetaldehyde <=> Imidazole-4-acetate. Imidazole-4-acetaldehyde + NAD+ + H2O <=> Imidazole-4-acetate + NADH + H+ (R04065, EC 1.2.1.3). Catalysed by aldehyde dehydrogenase (NAD+): BE0216_04230.
- Propane-1,2-diol <=> (S)-Lactaldehyde. Propane-1,2-diol + NAD+ <=> (S)-Lactaldehyde + NADH + H+ (R02257, EC 1.1.1.77). Catalysed by lactaldehyde reductase: fucO.
- (S)-Lactaldehyde <=> Methylglyoxal. (S)-Lactaldehyde + NAD+ <=> Methylglyoxal + NADH + H+ (R10715, EC 1.1.1.6). Catalysed by glycerol dehydrogenase: BE0216_03185.
- Nicotinamide-beta-riboside <=> Nicotinamide D-ribonucleotide. Nicotinamide D-ribonucleotide + H2O <=> Nicotinamide-beta-riboside + Orthophosphate (R02323, EC 3.1.3.5). Catalysed by 5'-nucleotidase: BE0216_03285.
- Nicotinamide D-ribonucleotide <=> NAD+. NAD+ + H2O <=> AMP + Nicotinamide D-ribonucleotide (R00103, EC 3.6.1.22). Catalysed by NAD+ diphosphatase: nudC.
- Nicotinamide D-ribonucleotide <=> NAD+. ATP + Nicotinamide D-ribonucleotide <=> Diphosphate + NAD+ (R00137, EC 2.7.7.18). Catalysed by nicotinate-nucleotide adenylyltransferase: BE0216_02925.
- Nicotinamide D-ribonucleotide <=> Nicotinate D-ribonucleotide. Nicotinamide D-ribonucleotide + H2O <=> Nicotinate D-ribonucleotide + Ammonia (R02322, EC 3.5.1.42). Catalysed by nicotinamide-nucleotide amidase: BE0216_11725.
- Deoxyuridine <=> dUMP. dUMP + H2O <=> Deoxyuridine + Orthophosphate (R02102, EC 3.1.3.5). Catalysed by 5'-nucleotidase: BE0216_03285.
- (R)-S-Lactoylglutathione <=> Methylglyoxal. (R)-S-Lactoylglutathione <=> Glutathione + Methylglyoxal (R02530, EC 4.4.1.5). Catalysed by lactoylglutathione lyase: BE0216_05370.
- beta-D-Fructose 6-phosphate <=> alpha-D-Glucose 6-phosphate. alpha-D-Glucose 6-phosphate <=> beta-D-Fructose 6-phosphate (R02740, EC 5.3.1.9). Catalysed by glucose-6-phosphate isomerase: pgi.
- 2-Deoxy-D-ribose 5-phosphate <=> Deoxyribose. 2-Deoxy-D-ribose 5-phosphate + ADP <=> Deoxyribose + ATP (R02750, EC 2.7.1.15). Catalysed by ribokinase: BE0216_06185.
- UDP-N-acetylmuramoyl-L-alanine <=> UDP-N-acetylmuramoyl-L-alanyl-D-glutamate. ATP + UDP-N-acetylmuramoyl-L-alanine + D-Glutamate <=> ADP + Orthophosphate + UDP-N-acetylmuramoyl-L-alanyl-D-glutamate (R02783, EC 6.3.2.9). Catalysed by UDP-N-acetylmuramoylalanine--D-glutamate ligase: murD (BE0216_11290).
- UDP-N-acetylmuramoyl-L-alanyl-gamma-D-glutamyl-L-lysine <=> UDPMurNAc(oyl-L-Ala-D-gamma-Glu-L-Lys-D-Ala-D-Ala). ATP + UDP-N-acetylmuramoyl-L-alanyl-gamma-D-glutamyl-L-lysine + D-Alanyl-D-alanine <=> ADP + Orthophosphate + UDPMurNAc(oyl-L-Ala-D-gamma-Glu-L-Lys-D-Ala-D-Ala) (R04573, EC 6.3.2.10). Catalysed by UDP-N-acetylmuramoyl-tripeptide--D-alanyl-D-alanine ligase: BE0216_11280.
- UDPMurNAc(oyl-L-Ala-D-gamma-Glu-L-Lys-D-Ala-D-Ala) <=> MurAc(oyl-L-Ala-D-gamma-Glu-L-Lys-D-Ala-D-Ala)-diphospho-undecaprenol. UDPMurNAc(oyl-L-Ala-D-gamma-Glu-L-Lys-D-Ala-D-Ala) + di-trans,poly-cis-Undecaprenyl phosphate <=> UMP + MurAc(oyl-L-Ala-D-gamma-Glu-L-Lys-D-Ala-D-Ala)-diphospho-undecaprenol (R05629, EC 2.7.8.13). Catalysed by phospho-N-acetylmuramoyl-pentapeptide-transferase: BE0216_11285.
- MurAc(oyl-L-Ala-D-gamma-Glu-L-Lys-D-Ala-D-Ala)-diphospho-undecaprenol <=> Undecaprenyl-diphospho-N-acetylmuramoyl-(N-acetylglucosamine)-L-alanyl-gamma-D-glutamyl-L-lysyl-D-alanyl-D-alanine. MurAc(oyl-L-Ala-D-gamma-Glu-L-Lys-D-Ala-D-Ala)-diphospho-undecaprenol + UDP-N-acetyl-alpha-D-glucosamine <=> Undecaprenyl-diphospho-N-acetylmuramoyl-(N-acetylglucosamine)-L-alanyl-gamma-D-glutamyl-L-lysyl-D-alanyl-D-alanine + UDP (R05662, EC 2.4.1.227). Catalysed by UDP-N-acetylglucosamine--N-acetylmuramyl-(pentapeptide) pyrophosphoryl-undecaprenol N-acetylglucosamine transferase: BE0216_11300.
- Undecaprenyl-diphospho-N-acetylmuramoyl-(N-acetylglucosamine)-L-alanyl-gamma-D-glutamyl-L-lysyl-D-alanyl-D-alanine <=> Undecaprenyl-diphospho-N-acetylmuramoyl-(N-acetylglucosamine)-L-alanyl-D-isoglutaminyl-L-lysyl-D-alanyl-D-alanine. ATP + Undecaprenyl-diphospho-N-acetylmuramoyl-(N-acetylglucosamine)-L-alanyl-gamma-D-glutamyl-L-lysyl-D-alanyl-D-alanine + Ammonia <=> ADP + Orthophosphate + Undecaprenyl-diphospho-N-acetylmuramoyl-(N-acetylglucosamine)-L-alanyl-D-isoglutaminyl-L-lysyl-D-alanyl-D-alanine (R05030, EC 6.3.5.13). Catalysed by lipid II isoglutaminyl synthase (glutamine-hydrolysing): BE0216_06415; lipid II isoglutaminyl synthase (glutamine-hydrolysing): BE0216_06420.
- XTP <=> Xanthosine 5'-phosphate. XTP + H2O <=> Xanthosine 5'-phosphate + Diphosphate (R02720, EC 3.6.1.66). Catalysed by XTP/dITP diphosphohydrolase: BE0216_09310.
- Pantetheine <=> Pantetheine 4'-phosphate. ATP + Pantetheine <=> ADP + Pantetheine 4'-phosphate (R02971, EC 2.7.1.33). Catalysed by type III pantothenate kinase: BE0216_04655.
- 3-Mercaptolactate <=> Mercaptopyruvate. 3-Mercaptolactate + NAD+ <=> Mercaptopyruvate + NADH + H+ (R03104, EC 1.1.1.27). Catalysed by L-lactate dehydrogenase: BE0216_00890, BE0216_11220.
- UDP-N-acetylmuramoyl-L-alanine <=> UDP-N-acetylmuramate. ATP + UDP-N-acetylmuramate + L-Alanine <=> ADP + Orthophosphate + UDP-N-acetylmuramoyl-L-alanine (R03193, EC 6.3.2.8). Catalysed by UDP-N-acetylmuramate--alanine ligase: murC (BE0216_11305).
- O-Acetyl-L-homoserine <=> L-Cystathionine. O-Acetyl-L-homoserine + L-Cysteine <=> L-Cystathionine + Acetate (R03217, EC 2.5.1.48). Catalysed by cystathionine gamma-synthase: BE0216_04605.
- 4-Trimethylammoniobutanal <=> 4-Trimethylammoniobutanoate. 4-Trimethylammoniobutanal + NAD+ + H2O <=> 4-Trimethylammoniobutanoate + NADH + H+ (R03283, EC 1.2.1.3). Catalysed by aldehyde dehydrogenase (NAD+): BE0216_04230.
- 2-Carboxy-2,5-dihydro-5-oxofuran-2-acetate <=> 2-Oxo-2,3-dihydrofuran-5-acetate. 2-Carboxy-2,5-dihydro-5-oxofuran-2-acetate <=> 2-Oxo-2,3-dihydrofuran-5-acetate + CO2 (R03470, EC 4.1.1.44). Catalysed by 4-carboxymuconolactone decarboxylase: BE0216_01470, BE0216_02290.
- Carbamate <=> Carbamoyl phosphate. ATP + Carbamate <=> ADP + Carbamoyl phosphate (R01395, EC 6.3.5.5). Catalysed by carbamoyl-phosphate synthase large subunit: carB; carbamoyl-phosphate synthase small subunit: carA.
- L-Selenocysteine <=> L-Alanine + Hydrogen selenide. L-Selenocysteine + Reduced acceptor <=> Hydrogen selenide + L-Alanine + Acceptor (R03599, EC 4.4.1.16). Catalysed by cysteine desulfurase / selenocysteine lyase: sufS (BE0216_01125).
- Phylloquinone <=> Phylloquinol. Phylloquinone + NADH + H+ <=> Phylloquinol + NAD+ (R03816, EC 1.6.5.2). Catalysed by NAD(P)H dehydrogenase (quinone): BE0216_00770.
- Glutaminyl-tRNA <=> L-Glutamyl-tRNA(Gln). Glutaminyl-tRNA + L-Glutamate + Orthophosphate + ADP <=> L-Glutamyl-tRNA(Gln) + L-Glutamine + ATP + H2O (R03905, EC 6.3.5.7). Catalysed by aspartyl-tRNA(Asn)/glutamyl-tRNA(Gln) amidotransferase subunit A: gatA (BE0216_06130); aspartyl-tRNA(Asn)/glutamyl-tRNA(Gln) amidotransferase subunit B: gatB (BE0216_06125); aspartyl-tRNA(Asn)/glutamyl-tRNA(Gln) amidotransferase subunit C: gatC (BE0216_06135).
- 2-Aminoethylphosphonate <=> Phosphonoacetaldehyde. 2-Aminoethylphosphonate + Pyruvate <=> Phosphonoacetaldehyde + L-Alanine (R04152, EC 2.6.1.37). Catalysed by 2-aminoethylphosphonate-pyruvate transaminase: phnW (BE0216_04375).
- alpha-D-Galactosyl-(1->4)-beta-D-galactosyl-(1->4)-beta-D-glucosyl-(1<->1)-ceramide <=> Lactosylceramide. alpha-D-Galactosyl-(1->4)-beta-D-galactosyl-(1->4)-beta-D-glucosyl-(1<->1)-ceramide + H2O <=> D-Galactose + Lactosylceramide (R03618, EC 3.2.1.22). Catalysed by alpha-galactosidase: BE0216_07905, BE0216_09860, BE0216_09920.
- 5-Hydroxyindoleacetaldehyde <=> 5-Hydroxyindoleacetate. 5-Hydroxyindoleacetaldehyde + NAD+ + H2O <=> 5-Hydroxyindoleacetate + H+ + NADH (R04903, EC 1.2.1.3). Catalysed by aldehyde dehydrogenase (NAD+): BE0216_04230.
- L-Selenocysteine <=> L-Selenocystathionine. O-Phosphorylhomoserine + L-Selenocysteine <=> L-Selenocystathionine + Orthophosphate (R04944, EC 2.5.1.48). Catalysed by cystathionine gamma-synthase: BE0216_04605.
- L-Selenocystathionine <=> Selenohomocysteine. L-Selenocystathionine + H2O <=> Selenohomocysteine + Ammonia + Pyruvate (R04941, EC 4.4.1.13). Catalysed by cysteine-S-conjugate beta-lyase: BE0216_00445, BE0216_00655.
- Selenohomocysteine <=> L-Selenomethionine. Selenohomocysteine + 5-Methyltetrahydropteroyltri-L-glutamate <=> L-Selenomethionine + Tetrahydropteroyltri-L-glutamate (R09365, EC 2.1.1.14). Catalysed by 5-methyltetrahydropteroyltriglutamate--homocysteine methyltransferase: metE.
- L-Selenomethionine <=> Selenomethionyl-tRNA(Met). ATP + L-Selenomethionine + tRNA(Met) <=> AMP + Diphosphate + Selenomethionyl-tRNA(Met) (R04773, EC 6.1.1.10). Catalysed by methionyl-tRNA synthetase: BE0216_06640.
- L-Selenocysteine <=> L-Selenocystathionine. O-Succinyl-L-homoserine + L-Selenocysteine <=> L-Selenocystathionine + Succinate (R04946, EC 2.5.1.48). Catalysed by cystathionine gamma-synthase: BE0216_04605.
- trans-3-Chloroacrylic acid <=> trans-3-Chloroallyl aldehyde. trans-3-Chloroallyl aldehyde + H2O <=> trans-3-Chloroacrylic acid + 2 H+ (R05237, EC 1.2.1.3). Catalysed by aldehyde dehydrogenase (NAD+): BE0216_04230.
- trans-3-Chloroallyl aldehyde <=> trans-3-Chloro-2-propene-1-ol. trans-3-Chloro-2-propene-1-ol + NAD+ <=> trans-3-Chloroallyl aldehyde + NADH + H+ (R05233, EC 1.1.1.1). Catalysed by acetaldehyde dehydrogenase / alcohol dehydrogenase: adhE; alcohol dehydrogenase, propanol-preferring: BE0216_10850.
- cis-3-Chloroacrylic acid <=> cis-3-Chloroallyl aldehyde. cis-3-Chloroallyl aldehyde + H2O <=> cis-3-Chloroacrylic acid + 2 H+ (R05238, EC 1.2.1.3). Catalysed by aldehyde dehydrogenase (NAD+): BE0216_04230.
- cis-3-Chloroallyl aldehyde <=> cis-3-Chloro-2-propene-1-ol. cis-3-Chloro-2-propene-1-ol + NAD+ <=> cis-3-Chloroallyl aldehyde + NADH + H+ (R05234, EC 1.1.1.1). Catalysed by acetaldehyde dehydrogenase / alcohol dehydrogenase: adhE; alcohol dehydrogenase, propanol-preferring: BE0216_10850.
- Chloroacetic acid <=> Chloroacetaldehyde. Chloroacetaldehyde + NAD+ + H2O <=> Chloroacetic acid + NADH + H+ (R05286, EC 1.2.1.3). Catalysed by aldehyde dehydrogenase (NAD+): BE0216_04230.
- Chloroacetic acid <=> Glycolate. Chloroacetic acid + H2O <=> Glycolate + Hydrochloric acid (R05287, EC 3.8.1.2). Catalysed by 2-haloacid dehalogenase: BE0216_01440, BE0216_04995.
- L-Allothreonine <=> Glycine. L-Allothreonine <=> Glycine + Acetaldehyde (R06171, EC 4.1.2.48). Catalysed by threonine aldolase: BE0216_03645.
- (R)-Lipoate <=> Lipoyl-AMP. ATP + (R)-Lipoate <=> Diphosphate + Lipoyl-AMP (R07770, EC 6.3.1.20). Catalysed by lipoate---protein ligase: BE0216_09935.
- Linamarin <=> Acetone cyanohydrin. Linamarin + H2O <=> Acetone cyanohydrin + beta-D-Glucose (R10040, EC 3.2.1.21). Catalysed by beta-glucosidase: BE0216_00235, BE0216_01245, BE0216_06525, BE0216_06705, BE0216_07345, BE0216_07450, BE0216_07465, BE0216_07495, BE0216_07520, BE0216_07540, BE0216_07735, BE0216_07760, BE0216_07765, BE0216_07810, BE0216_10525, BE0216_10660, BE0216_10710, BE0216_10745; beta-glucosidase: BE0216_09875, BE0216_10665.
- Propane-1,2-diol <=> Hydroxyacetone. Propane-1,2-diol + NAD+ <=> Hydroxyacetone + NADH + H+ (R10717, EC 1.1.1.6). Catalysed by glycerol dehydrogenase: BE0216_03185.
- (S)-2-Aminobutanoate <=> 2-Oxobutanoate. (S)-2-Aminobutanoate + 2-Oxoglutarate <=> 2-Oxobutanoate + L-Glutamate (R10991, EC 2.6.1.42). Catalysed by branched-chain amino acid aminotransferase: BE0216_01295.
- (S)-2-Aminobutanoate <=> gamma-L-Glutamyl-L-2-aminobutyrate. ATP + L-Glutamate + (S)-2-Aminobutanoate <=> ADP + Orthophosphate + gamma-L-Glutamyl-L-2-aminobutyrate (R10993, EC 6.3.2.2). Catalysed by glutamate---cysteine ligase: BE0216_10440.
- (R)-Lipoate <=> Enzyme N6-(lipoyl)lysine. ATP + (R)-Lipoate + [Lipoyl-carrier protein]-L-lysine <=> Protein N6-(lipoyl)lysine + AMP + Diphosphate (R11143, EC 6.3.1.20). Catalysed by lipoate---protein ligase: BE0216_09935.
- Isomaltose <=> D-Glucose. Isomaltose + H2O <=> alpha-D-Glucose + D-Glucose (R01718, EC 3.2.1.10). Catalysed by oligo-1,6-glucosidase: BE0216_05355, BE0216_07930.
- (R)-Lipoate <=> Lipoylprotein. ATP + (R)-Lipoate + Glycine cleavage system H <=> Lipoylprotein + AMP + Diphosphate (R12433, EC 6.3.1.20). Catalysed by lipoate---protein ligase: BE0216_09935.
- Dihydrolipoate <=> Dihydrolipoyl-AMP. ATP + Dihydrolipoate <=> Dihydrolipoyl-AMP + Diphosphate (R12434). Catalysed by lipoate---protein ligase: BE0216_09935.
- Daidzin <=> Daidzein. Daidzin + H2O <=> Daidzein + beta-D-Glucose (R13051, EC 3.2.1.21). Catalysed by beta-glucosidase: BE0216_00235, BE0216_01245, BE0216_06525, BE0216_06705, BE0216_07345, BE0216_07450, BE0216_07465, BE0216_07495, BE0216_07520, BE0216_07540, BE0216_07735, BE0216_07760, BE0216_07765, BE0216_07810, BE0216_10525, BE0216_10660, BE0216_10710, BE0216_10745; beta-glucosidase: BE0216_09875, BE0216_10665.

## Other genes on the map
- atpB (BE0216_05955): F-type H+-transporting ATPase subunit a [K02108]
- atpE (BE0216_05950): F-type H+-transporting ATPase subunit c [K02110]
- BE0216_05935: F0F1 ATP synthase subunit alpha [K02111; EC 7.1.2.2, 7.2.2.1]
- BE0216_05925: F0F1 ATP synthase subunit beta [K02112; EC 7.1.2.2, 7.2.2.1]
- nagB (BE0216_11355): glucosamine-6-phosphate deaminase [K02564; EC 3.5.99.6]
- BE0216_11270: penicillin-binding protein 2 [K03587; EC 3.4.16.4]
- BE0216_07055: penicillin-binding protein 2 [K05364]
- BE0216_10115: D-alanyl-D-alanine carboxypeptidase [K07259; EC 3.4.16.4, 3.4.21.-]
- BE0216_01970: M15 family metallopeptidase [K07260; EC 3.4.17.14]
- BE0216_10885: aminotransferase class I/II-fold pyridoxal phosphate-dependent enzyme [K08969; EC 2.6.1.117]
- BE0216_06400: AGE family epimerase/isomerase [K18479; EC 5.3.1.31]

## Modules complete in this genome
- Valine/isoleucine biosynthesis, pyruvate => valine / 2-oxobutanoate => isoleucine (M00019)
- Serine biosynthesis, glycerate-3P => serine (M00020)
- Ornithine biosynthesis, glutamate => ornithine (M00028)
- Methionine degradation (M00035)
- De novo purine biosynthesis, PRPP + glutamine => IMP (M00048)
- De novo pyrimidine biosynthesis, glutamine (+ PRPP) => UMP (M00051)
- beta-Oxidation, acyl-CoA synthesis (M00086)
- Glucuronate degradation, glucuronate => pyruvate + glyceraldehyde-3P (M00061)
- C1-unit interconversion, prokaryotes (M00140)
- Citrate cycle, first carbon oxidation, oxaloacetate => 2-oxoglutarate (M00010)
- Glycolysis, core module involving three-carbon compounds (M00002)
- Pentose phosphate pathway (Pentose phosphate cycle) (M00004)
- PRPP biosynthesis, ribose-5P => PRPP (M00005)
- Pentose phosphate pathway, oxidative phase, glucose-6P => ribulose-5P (M00006)
- Pentose phosphate pathway, non-oxidative phase, fructose-6P => ribose-5P (M00007)
- Proline biosynthesis, glutamate => proline (M00015)
- Lysine biosynthesis, succinyl-DAP pathway, aspartate => lysine (M00016)
- Methionine biosynthesis, aspartate => homoserine => methionine (M00017)
- Threonine biosynthesis, aspartate => homoserine => threonine (M00018)
- UDP-Glc biosynthesis, Glc => UDP-Glc (M00549)
- Galactose degradation, Leloir pathway, galactose => alpha-D-glucose-1P (M00632)
- UDP-Gal biosynthesis, Gal => UDP-Gal (M00554)
- Isoleucine biosynthesis, threonine => 2-oxobutanoate => isoleucine (M00570)
- Galacturonate degradation, bacteria, galacturonate => pyruvate + glyceraldehyde-3P (M00631)
- F-type ATPase, prokaryotes and chloroplasts (M00157)
- Phosphate acetyltransferase-acetate kinase pathway, acetyl-CoA => acetate (M00579)
- Pentose phosphate pathway, archaea, fructose-6P => ribose-5P (M00580)
- Leucine biosynthesis, 2-oxoisovalerate => 2-oxoisocaproate (M00432)
- Fatty acid biosynthesis, elongation (M00083)
- Arginine biosynthesis, ornithine => arginine (M00844)
- Glycogen degradation, glycogen => glucose-6P (M00855)
- dTDP-L-Rha biosynthesis, Glc-1P => dTDP-L-Rha (M00793)
- UDP-GlcNAc biosynthesis, prokaryotes, Fru-6P => UDP-GlcNAc (M00909)
- Pyridoxal phosphate biosynthesis, R5P + glyceraldehyde-3P + glutamine => pyridoxal-P (M00916)
- UDP-MurNAc biosynthesis, Fru-6P => UDP-MurNAc (M00995)
- UDP-Galf biosynthesis, UDP-Glc => UDP-Galf (M01004)

## Related pathways
- Glycolysis / Gluconeogenesis; Citrate cycle (TCA cycle); Pentose phosphate pathway; Pentose and glucuronate interconversions; Fructose and mannose metabolism; Galactose metabolism; Ascorbate and aldarate metabolism; Fatty acid biosynthesis; Fatty acid degradation; Ubiquinone and other terpenoid-quinone biosynthesis; Oxidative phosphorylation; Arginine biosynthesis; Purine metabolism; Pyrimidine metabolism; Alanine, aspartate and glutamate metabolism; Glycine, serine and threonine metabolism; Monobactam biosynthesis; Cysteine and methionine metabolism; Valine, leucine and isoleucine degradation; Valine, leucine and isoleucine biosynthesis; Lysine biosynthesis; Lysine degradation; Arginine and proline metabolism; Carbapenem biosynthesis; Histidine metabolism; Tyrosine metabolism; Phenylalanine metabolism; Tryptophan metabolism; Phenylalanine, tyrosine and tryptophan biosynthesis; Novobiocin biosynthesis; beta-Alanine metabolism; Taurine and hypotaurine metabolism; Phosphonate and phosphinate metabolism; Selenocompound metabolism; Cyanoamino acid metabolism; D-Amino acid metabolism; Glutathione metabolism; Starch and sucrose metabolism; Other glycan degradation; Amino sugar and nucleotide sugar metabolism; Streptomycin biosynthesis; Polyketide sugar unit biosynthesis; Acarbose and validamycin biosynthesis; O-Antigen nucleotide sugar biosynthesis; O-Antigen repeat unit biosynthesis; Exopolysaccharide biosynthesis; Peptidoglycan biosynthesis; Teichoic acid biosynthesis; Glycerolipid metabolism; Inositol phosphate metabolism; Glycerophospholipid metabolism; Sphingolipid metabolism; Pyruvate metabolism; Chloroalkane and chloroalkene degradation; Naphthalene degradation; Glyoxylate and dicarboxylate metabolism; Propanoate metabolism; Butanoate metabolism; C5-Branched dibasic acid metabolism; One carbon pool by folate; Methane metabolism; Carbon fixation by Calvin cycle; Other carbon fixation pathways; Thiamine metabolism; Riboflavin metabolism; Vitamin B6 metabolism; Nicotinate and nicotinamide metabolism; Pantothenate and CoA biosynthesis; Biotin metabolism; Lipoic acid metabolism; Folate biosynthesis; Terpenoid backbone biosynthesis; Nitrogen metabolism; Sulfur metabolism; Degradation of flavonoids; Biosynthesis of various plant secondary metabolites
